One subsystem of SRR9275182.asm1 (Gibbons-Lab/2021_microbiome_course_data), a genome-scale metabolic model of an organism or community that the file does not name: 3 reactions and 4 genes.
The model file names no subsystems; reactions are grouped by the subsystem or pathway that their identifiers have in BiGG, VMH, KEGG or MetaCyc, so a group may be only a fragment of its pathway.

- ATP + Glycine + 5-Phospho-beta-D-ribosylamine ⇌ ADP + N1-(5-Phospho-D-ribosyl)glycinamide + H+ + Phosphate in the cytosol. Phosphoribosylamine---glycine ligase (EC 6.3.4.13), encoded by k141_62_96.
- ATP + 2-(Formamido)-N1-(5-phospho-D-ribosyl)acetamidine → ADP + 5-amino-1-(5-phospho-D-ribosyl)imidazole + Phosphate + H+ in the cytosol. Phosphoribosylformylglycinamidine cyclo-ligase (EC 6.3.3.1), encoded by k141_62_97.
- 5-amino-1-(5-phospho-D-ribosyl)imidazole + ATP + CO2 + H2O → 5-amino-1-(5-phospho-D-ribosyl)imidazole-4-carboxylate + ADP + 2 H+ + Phosphate in the cytosol. Phosphoribosylaminoimidazole carboxylase  ATP dependent, encoded by k141_62_89 and k141_62_90.

Subsystem: Purine metabolism (De novo)